One subsystem of akk_GCF_023516715.1 (Zhangjyfree/fast-mic-manuscript), a genome-scale metabolic model of an organism or community that the file does not name: 21 reactions and 21 genes.

- ATP + L-Tyrosine + tRNA(Tyr) <=> PPi + H+ + AMP + L-Tyrosyl-tRNA(Tyr) in the cytosol. L-Tyrosine:tRNA(Tyr) ligase (AMP-forming) (EC 6.1.1.1), encoded by NZ_JAMGSI010000001_1_1493.
- ATP + L-Alanine + tRNA(Ala) <=> PPi + H+ + AMP + L-Alanyl-tRNA in the cytosol. L-Alanine:tRNA(Ala) ligase (AMP-forming) (EC 6.1.1.7), encoded by NZ_JAMGSI010000001_1_75.
- ATP + L-Arginine + tRNA(Arg) <=> PPi + H+ + AMP + L-Arginyl-tRNA in the cytosol. L-Arginine:tRNA(Arg) ligase (AMP-forming) (EC 6.1.1.19), encoded by NZ_JAMGSI010000001_1_1228.
- ATP + L-Aspartate + tRNA(Asn) => PPi + H+ + AMP + Asp-tRNA(Asn) in the cytosol. L-Aspartate:tRNAAsn ligase (AMP-forming) (EC 6.1.1.23), encoded by NZ_JAMGSI010000001_1_100.
- ATP + L-Asparagine + tRNA(Asn) <=> PPi + H+ + AMP + Asn-tRNA(Asn) in the cytosol. L-Asparagine:tRNA(Asn) ligase (AMP-forming) (EC 6.1.1.22), encoded by NZ_JAMGSI010000002_1_643.
- ATP + L-Cysteine + tRNA(Cys) <=> PPi + H+ + AMP + L-Cysteinyl-tRNA(Cys) in the cytosol. L-Cysteine:tRNA(Cys) ligase (AMP-forming) (EC 6.1.1.16), encoded by NZ_JAMGSI010000002_1_238.
- ATP + L-Glutamine + tRNA(Gln) <=> PPi + H+ + AMP + Gln-tRNA(Gln) in the cytosol. L-Glutamine:tRNA(Gln) ligase (AMP-forming) (EC 6.1.1.18), encoded by NZ_JAMGSI010000002_1_973.
- ATP + Glycine + tRNA(Gly) => PPi + H+ + AMP + Glycyl-tRNA(Gly) in the cytosol. Glycine:tRNA(Gly) ligase (AMP-forming) (EC 6.1.1.14), encoded by NZ_JAMGSI010000001_1_610.
- ATP + L-Histidine + tRNA(His) <=> PPi + H+ + AMP + L-Histidyl-tRNA(His) in the cytosol. L-Histidine:tRNA(His) ligase (AMP-forming) (EC 6.1.1.21), encoded by NZ_JAMGSI010000001_1_101.
- ATP + L-Isoleucine + tRNA(Ile) => PPi + H+ + AMP + L-Isoleucyl-tRNA(Ile) in the cytosol. L-Isoleucine:tRNA(Ile) ligase (AMP-forming) (EC 6.1.1.5), encoded by NZ_JAMGSI010000001_1_28 or NZ_JAMGSI010000003_1_89.
- ATP + L-Leucine + tRNA(Leu) <=> PPi + H+ + AMP + L-Leucyl-tRNA in the cytosol. L-Leucine:tRNA(Leu) ligase (AMP-forming) (EC 6.1.1.4), encoded by NZ_JAMGSI010000001_1_468 or NZ_JAMGSI010000003_1_89.
- ATP + L-Methionine + tRNA(Met) <=> PPi + H+ + AMP + L-Methionyl-tRNA in the cytosol. L-Methionine:tRNAMet ligase (AMP-forming) (EC 6.1.1.10), encoded by NZ_JAMGSI010000001_1_1127.
- ATP + L-Phenylalanine + tRNA(Phe) <=> PPi + H+ + AMP + L-Phenylalanyl-tRNA(Phe) in the cytosol. L-Phenylalanine:tRNA(Ala) ligase (AMP-forming) (EC 6.1.1.20), encoded by NZ_JAMGSI010000001_1_826 and NZ_JAMGSI010000001_1_827.
- ATP + L-Proline + tRNA(Pro) <=> PPi + 2 H+ + AMP + L-Prolyl-tRNA(Pro) in the cytosol. L-Proline:tRNA(Pro) ligase (AMP-forming) (EC 6.1.1.15), encoded by NZ_JAMGSI010000001_1_1307.
- ATP + L-Serine + tRNA(Ser) <=> PPi + 2 H+ + AMP + L-Seryl-tRNA(Ser) in the cytosol. L-Serine:tRNA(Ser) ligase (AMP-forming) (EC 6.1.1.11), encoded by NZ_JAMGSI010000001_1_1139.
- ATP + L-Threonine + tRNA(Thr) <=> PPi + 2 H+ + AMP + L-Threonyl-tRNA(Thr) in the cytosol. L-Threonine:tRNA(Thr) ligase (AMP-forming) (EC 6.1.1.3), encoded by NZ_JAMGSI010000001_1_569.
- ATP + L-Tryptophan + tRNA(Trp) => PPi + H+ + AMP + L-Tryptophanyl-tRNA(Trp) in the cytosol. L-Tryptophan -tRNA(Trp) ligase (AMP-forming) (EC 6.1.1.2), encoded by NZ_JAMGSI010000001_1_1388.
- ATP + L-Valine + tRNA(Val) <=> PPi + H+ + AMP + L-Valyl-tRNA(Val) in the cytosol. L-Valine:tRNAVal ligase (AMP-forming) (EC 6.1.1.9), encoded by NZ_JAMGSI010000001_1_28 or NZ_JAMGSI010000003_1_89.
- ATP + L-Aspartate + tRNA(Asp) <=> PPi + H+ + AMP + L-Aspartyl-tRNA(Asp) in the cytosol. L-Aspartate:tRNA(Asp) ligase (AMP-forming) (EC 6.1.1.23), encoded by NZ_JAMGSI010000001_1_100.
- ATP + L-Glutamate + tRNA-Glu => PPi + H+ + AMP + L-Glutamyl-tRNA-Glu in the cytosol. L-Glutamate:tRNA(Glu) ligase (AMP-forming) (EC 6.1.1.17), encoded by NZ_JAMGSI010000001_1_947.
- ATP + L-Lysine + tRNA(Lys) <=> PPi + H+ + AMP + L-Lysine-tRNA (Lys) in the cytosol. Lysyl-tRNA synthetase (EC 6.1.1.6), encoded by NZ_JAMGSI010000002_1_495.

Genes: NZ_JAMGSI010000001_1_1493, NZ_JAMGSI010000001_1_75, NZ_JAMGSI010000001_1_1228, NZ_JAMGSI010000001_1_100, NZ_JAMGSI010000002_1_643, NZ_JAMGSI010000002_1_238, NZ_JAMGSI010000002_1_973, NZ_JAMGSI010000001_1_610, NZ_JAMGSI010000001_1_101, NZ_JAMGSI010000001_1_28, NZ_JAMGSI010000003_1_89, NZ_JAMGSI010000001_1_468, NZ_JAMGSI010000001_1_1127, NZ_JAMGSI010000001_1_826, NZ_JAMGSI010000001_1_827, NZ_JAMGSI010000001_1_1307, NZ_JAMGSI010000001_1_1139, NZ_JAMGSI010000001_1_569, NZ_JAMGSI010000001_1_1388, NZ_JAMGSI010000001_1_947, NZ_JAMGSI010000002_1_495

Subsystem: tRNA charging